lane121s003980_megahit (franciscozorrilla/soil_auxo): Citric Acid Cycle
Organism: an organism or community that the file does not name
10 reactions and 14 genes.
The model file names no subsystems; reactions are grouped by the subsystem or pathway that their identifiers have in BiGG, VMH, KEGG or MetaCyc, so a group may be only a fragment of its pathway.

1. Fumarate reductase, EC 1.3.99.1
   2-Demethylmenaquinol 8 + Fumarate => 2-Demethylmenaquinone 8 + Succinate  (cytosol)

2. Succinyl-CoA synthetase (ADP-forming), EC 6.2.1.5
   ATP + CoA + Succinate <=> ADP + Phosphate + Succinyl-CoA  (cytosol)
   Genes: k141_137_flag_0_multi_243_9786_len_578528_182 and k141_137_flag_0_multi_243_9786_len_578528_183

3. Fumarase, EC 4.2.1.2
   Fumarate + H2O <=> L-Malate  (cytosol)
   Genes: k141_114_flag_0_multi_233_9723_len_202170_22

4. Malate dehydrogenase, EC 1.1.1.299, 1.1.1.37
   L-Malate + NAD+ <=> H+ + NADH + Oxaloacetate  (cytosol)
   Genes: k141_133_flag_1_multi_255_0000_len_171254_118

5. Citrate synthase, EC 2.3.3.1, 2.3.3.16, 2.3.3.3
   Acetyl-CoA + H2O + Oxaloacetate => Citrate + CoA + H+  (cytosol)
   Genes: k141_133_flag_1_multi_255_0000_len_171254_116

6. Aconitate hydratase, EC 4.2.1.3
   Citrate <=> Isocitrate  (cytosol)
   Genes: k141_109_flag_0_multi_231_9899_len_274017_109

7. Isocitrate dehydrogenase (NADP), EC 1.1.1.42
   Isocitrate + NADP+ <=> 2-Oxoglutarate + CO2 + NADPH  (cytosol)
   Genes: k141_133_flag_1_multi_255_0000_len_171254_117

8. 2-Oxogluterate dehydrogenase, EC 1.2.1.52, 1.2.4.2, 1.8.1.4, 2.3.1.61
   2-Oxoglutarate + CoA + NAD+ => CO2 + NADH + Succinyl-CoA  (cytosol)
   Genes: k141_116_flag_1_multi_238_9835_len_263443_13 and k141_116_flag_1_multi_238_9835_len_263443_14 and k141_137_flag_0_multi_243_9786_len_578528_317

9. 2 oxoglutarate decarboxylase, EC 4.1.1.71
   2-Oxoglutarate + H+ => CO2 + Succinic semialdehyde  (cytosol)
   Genes: k141_121_flag_0_multi_259_9317_len_91171_80

10. Succinate dehydrogenase, EC 1.3.5.1
   FADH2 + Fumarate => FAD + Succinate  (cytosol)
   Genes: k141_91_flag_0_multi_246_0000_len_229253_223 and k141_91_flag_0_multi_246_0000_len_229253_224 and k141_91_flag_0_multi_246_0000_len_229253_225